ammonia assimilation cycle III in an organism or community that the file does not name
Subsystem of GCA_001314995.1 (dienerlab/2026_strain_course), a genome-scale metabolic model of an organism or community that the file does not name. It holds 8 reactions and 10 genes.

- H2O + L-Asparagine → NH3 + L-Aspartate in the cytosol. L-Asparagine amidohydrolase (EC 3.5.1.38, 3.5.1.1), encoded by CP012938_1_1389 or CP012938_1_2343.
- L-Aspartate → NH3 + Fumarate in the cytosol. L-Aspartate ammonia-lyase (EC 4.3.1.1), encoded by CP012938_1_1389 or CP012938_1_2343 or CP012938_1_2768.
- H2O + D-Glutamine → NH3 + D-Glutamate in the cytosol. D-Glutamine amidohydrolase (EC 3.5.1.38, 3.5.1.1), encoded by CP012938_1_1389 or CP012938_1_2343.
- ATP + NH3 + Undecaprenyl-diphospho-N-acetylmuramoyl-(N-acetylglucosamine)-L-alanyl-D-glutamyl-L-lysyl-D-alanyl-D-alanine → H+ + ADP + Phosphate + Undecaprenyl-diphospho-N-acetylmuramoyl-(N-acetylglucosamine)-L-alanyl-D-glutaminyl-L-lysyl-D-alanyl-D-alanine in the cytosol. glutamine synthetase, putative (EC 6.3.1.2), encoded by CP012938_1_1185 or CP012938_1_4505.
- ATP + NH3 + Undecaprenyl-diphospho-N-acetylmuramoyl--N-acetylglucosamine-L-ala-D-glu-meso-2-6-diaminopimeloyl-D-ala-D-ala → H+ + ADP + Phosphate + Undecaprenyl-diphospho-N-acetylmuramoyl-(N-acetylglucosamine)-L-alanyl-D-glutaminyl-meso-2,6-diaminopimeloyl-D-alanyl-D-alanine in the cytosol. glutamine synthetase, putative (EC 6.3.1.2), encoded by CP012938_1_1185 or CP012938_1_4505.
- H2O + NADP + L-Glutamate ⇌ H+ + NADPH + 2-Oxoglutarate + NH3 in the cytosol. L-Glutamate:NADP+ oxidoreductase (deaminating) (EC 1.4.1.3, 1.4.1.4), encoded by (CP012938_1_1175 and (CP012938_1_1176 or CP012938_1_4466)) or CP012938_1_1989 or CP012938_1_2010.
- ATP + L-Glutamate + NH3 → H+ + ADP + Phosphate + L-Glutamine in the cytosol. L-Glutamate:ammonia ligase (ADP-forming) (EC 6.3.1.2), encoded by CP012938_1_1185 or CP012938_1_4505.
- H2O + L-Glutamine → L-Glutamate + NH3 in the cytosol. L-Glutamine amidohydrolase (EC 3.5.1.38, 3.5.1.1), encoded by CP012938_1_1389 or CP012938_1_2343.